Extracellular exchange in Acinetobacter baumannii strain 470.3362
Subsystem of iCN718 strain model 470.3362, a genome-scale metabolic model of Acinetobacter baumannii strain 470.3362. It holds 119 reactions.

Boundary reactions, extracellular space, both ways: CO2; Sodium; Nitrite; O2; H+; Maltose C12H22O11; D-Fructose; D-Glucose; D Gluconate C6H11O7; D-Mannitol; N-Acetyl-D-glucosamine; Sucrose C12H22O11; Trehalose; D-Glycerate 2-phosphate; 3-Phospho-D-glycerate; Acetate; 2-Oxoglutarate; Citrate; Formate; Fumarate; Succinate; Isocitrate; L-Malate; Glycolate C2H3O3; Nitrate; Phosphate; Sulfate; L-Alanine; L-Arginine; L-Asparagine; L-Aspartate; L-Cysteine; D-Alanine; D-Glutamate; L-Glutamine; L-Glutamate; Glycine; L-Histidine; L-Isoleucine; L-Leucine; L-Lysine; L-Methionine; L-Phenylalanine; L-Proline; L-Serine; L-Threonine; L-Tryptophan; L-Tyrosine; L-Valine; D-Serine; Ornithine; Putrescine; Spermidine; Urea CH4N2O; Choline C5H14NO; Adenosine; Cytidine; Deoxyadenosine; Deoxycytidine; Deoxyguanosine; Thymidine C10H14N2O5; Deoxyuridine; Guanosine; Uridine; Cytosine; Xanthine; Uracil; Taurine C2H7NO3S; Ethanolamine; Glycine betaine; Benzoate; Ammonium; Chloride; Magnesium; H2O; L-Arabinose; D-Glucarate; D-Galactose; D-Mannose; Galactitol; D-Sorbitol; Glycerol; L-Fucose; D-Gluconate; Glycerol 3-phosphate; D-Xylose; L-Lactate; D-Glucose 6-phosphate; D-Ribose; L-Rhamnose; Melibiose C12H22O11; D-Aspartate; D-Glucosamine; 1,3-Propanediol; 2-Oxobutanoate; L-tartrate; D-Glucose 1-phosphate; D-Fructose 6-phosphate; Beta Methylglucoside C7H14O6; Ribitol; Maltotriose C18H32O16; Myo-Inositol; Propionate (n-C3:0); D-Galactarate; Glyoxylate; Inosine; Gly glu L C7H11N2O5; Acetoacetate; N-Acetyl-D-mannosamine; D-Malate; 4 Hydroxyphenylacetic acid C8H8O3; 3 Hydroxyphenylacetic acid C8H8O3; Tyramine; D-Allose; L-Lyxose; Pyruvate; D-Galacturonate; Phenethylamine; Lactose C12H22O11.